D-Glutamine and D-glutamate metabolism in Collinsella intestinalis
Subsystem of 147207.0 (lanl/friendlyNets), a genome-scale metabolic model of Collinsella intestinalis. It holds 3 reactions and 3 genes.
The model file names no subsystems; reactions are grouped by the subsystem or pathway that their identifiers have in BiGG, VMH, KEGG or MetaCyc, so a group may be only a fragment of its pathway.

reaction | equation | compartment | EC | gene rule | PMID
UDP-N-acetylmuramate:L-alanine ligase (ADP-forming) | UDP-MurNAc + ATP + L-Alanine => UDP-N-acetylmuramoyl-L-alanine + ADP + Phosphate + H+ | cytosol | 6.3.2.8 | WP_118271320.1 | -
UDP-N-acetylmuramoyl-L-alanine:D-glutamate ligase(ADP-forming) | D-Glutamate + ATP + UDP-N-acetylmuramoyl-L-alanine => ADP + Phosphate + H+ + UDP-N-acetylmuramoyl-L-alanyl-D-glutamate | cytosol | 6.3.2.9 | WP_270471539.1 | -
glutamate racemase | L-Glutamate <=> D-Glutamate | cytosol | 5.1.1.3 | WP_270472269.1 | -